AGORA2 Acinetobacter baumannii WC A 92: Glutamate metabolism
Organism: Acinetobacter baumannii WC A 92
10 reactions and 13 genes.

1. glutamate racemase (GLUR), EC 5.1.1.3
   D-Glutamate <-> L-glutamate  (cytosol)
   Genes: 903931.3.1567.peg or 903931.3.252.peg

2. L-Alanine Transaminase (ALATA_L), EC 2.6.1.2
   2-Oxoglutarate + L-alanine <-> L-glutamate + Pyruvate  (cytosol)
   Genes: 903931.3.1366.peg or 903931.3.1809.peg

3. Glutamine Synthetase (GLNS), EC 6.3.1.2
   ATP + L-glutamate + Ammonium -> ADP + L-glutamine + H+ + phosphate  (cytosol)
   Genes: 903931.3.2415_18.peg

4. glutaminase (GLUN), EC 1.4.1.13, 1.4.7.1, 3.5.1.2, 3.5.1.38, 4.3.3.6, 6.3.4.2, 6.3.5.2, 6.3.5.4, 6.3.5.5
   L-glutamine + H2O -> L-glutamate + Ammonium  (cytosol)
   Genes: 903931.3.3543.peg

5. glutamate dehydrogenase (NADP) (GLUDy), EC 1.4.1.4
   L-glutamate + H2O + NADP+ <-> 2-Oxoglutarate + H+ + NADPH + Ammonium  (cytosol)
   Genes: 903931.3.3474_8.peg

6. 4-aminobutyrate transaminase (ABTA), EC 2.6.1.19
   4-Aminobutanoate + 2-Oxoglutarate -> L-glutamate + Succinic semialdehyde  (cytosol)
   Genes: ACINWCA92_RS20840

7. L-Glutamate:NADP+ oxidoreductase (transaminating) (GLUOX), EC 1.4.1.13
   2 L-glutamate + NADP+ <-> 2-Oxoglutarate + L-glutamine + H+ + NADPH  (cytosol)
   Genes: ACINWCA92_RS07595 and ACINWCA92_RS07600

8. glutamate synthase (NADH2) (GLUSx), EC 1.4.1.13
   2-Oxoglutarate + L-glutamine + H+ + NADH -> 2 L-glutamate + NAD+  (cytosol)
   Genes: 903931.3.556_2.peg or 903931.3.557_1.peg

9. 1-pyrroline-5-carboxylate dehydrogenase (P5CD), EC 1.5.1.12
   1-Pyrroline-5-carboxylate + 2 H2O + NAD+ -> L-glutamate + H+ + NADH  (cytosol)
   Genes: ACINWCA92_RS05685

10. 1-pyrroline-5-carboxylate dehydrogenase (PUTA3), EC 1.5.1.12
   L-Glutamate 5-semialdehyde + H2O + NAD+ -> L-glutamate + 2 H+ + NADH  (cytosol)
   Genes: ACINWCA92_RS05685

Genes: ACINWCA92_RS20840, 903931.3.1366.peg, 903931.3.1809.peg, 903931.3.2415_18.peg, 903931.3.3474_8.peg, 903931.3.3543.peg, ACINWCA92_RS07595, ACINWCA92_RS07600, 903931.3.1567.peg, 903931.3.252.peg, 903931.3.556_2.peg, 903931.3.557_1.peg, ACINWCA92_RS05685